Pathway: Biosynthesis of amino acids - Pantoea sp. X85
KEGG pathway pane01230
Organism: Pantoea sp. X85 (Prokaryotes > Bacteria > Enterobacteria > Pantoea)
The steps and any description are KEGG's general ones. This genome's genes are matched to them by orthology.
Only part of this genome's gene assignments is listed here.
Class: Pathway map

Methionine biosynthesis, aspartate => homoserine => methionine (module M00017, complete in this genome)
1) L-Aspartate => 4-Phospho-L-aspartate. ATP + L-Aspartate <=> ADP + 4-Phospho-L-aspartate (R00480, EC 2.7.2.4). Catalysed by aspartate kinase: lysC (P6287_01315); bifunctional aspartokinase / homoserine dehydrogenase 1: thrA (P6287_03270).
2) 4-Phospho-L-aspartate => L-Aspartate 4-semialdehyde. L-Aspartate 4-semialdehyde + Orthophosphate + NADP+ <=> 4-Phospho-L-aspartate + NADPH + H+ (R02291, EC 1.2.1.11). Catalysed by aspartate-semialdehyde dehydrogenase: asd (P6287_01335).
3) L-Aspartate 4-semialdehyde => L-Homoserine. L-Homoserine + NAD+ <=> L-Aspartate 4-semialdehyde + NADH + H+ (R01773, EC 1.1.1.3). Catalysed by bifunctional aspartokinase / homoserine dehydrogenase 1: thrA. Alternatively: L-Homoserine + NADP+ <=> L-Aspartate 4-semialdehyde + NADPH + H+ (R01775, EC 1.1.1.3). Catalysed by bifunctional aspartokinase / homoserine dehydrogenase 1: thrA.
4) L-Homoserine => O-Succinyl-L-homoserine. Succinyl-CoA + L-Homoserine <=> CoA + O-Succinyl-L-homoserine (R01777, EC 2.3.1.46). Catalysed by homoserine O-succinyltransferase/O-acetyltransferase: metA (P6287_01260).
5) O-Succinyl-L-homoserine => L-Cystathionine. O-Succinyl-L-homoserine + L-Cysteine <=> L-Cystathionine + Succinate (R03260, EC 2.5.1.48). Catalysed by cystathionine gamma-synthase: metB (P6287_18740).
6) From the product of step 3: L-Homoserine => O-Phospho-L-homoserine. ATP + L-Homoserine <=> ADP + O-Phospho-L-homoserine (R01771, EC 2.7.1.39). Catalysed by homoserine kinase: thrB (P6287_03275).
7) O-Phospho-L-homoserine => L-Cystathionine. Reaction R13363.
8) L-Cystathionine => L-Homocysteine. L-Cystathionine + H2O <=> L-Homocysteine + Ammonia + Pyruvate (R01286, EC 4.4.1.13). Catalysed by cysteine-S-conjugate beta-lyase: metC (P6287_16435); cysteine-S-conjugate beta-lyase: P6287_08865.
9) L-Homocysteine => L-Methionine. 5-Methyltetrahydrofolate + L-Homocysteine <=> Tetrahydrofolate + L-Methionine (R00946, EC 2.1.1.13). Catalysed by 5-methyltetrahydrofolate--homocysteine methyltransferase: metH (P6287_01285).

Valine/isoleucine biosynthesis, pyruvate => valine / 2-oxobutanoate => isoleucine (module M00019, complete in this genome)
1) Pyruvate => (S)-2-Acetolactate. (S)-2-Acetolactate + CO2 <=> 2 Pyruvate (R00226, EC 2.2.1.6). Catalysed by acetolactate synthase I/II/III large subunit: ilvI (P6287_03485), ilvG (P6287_18605), alsS (P6287_22765); acetolactate synthase I/III small subunit: ilvN (P6287_03490); acetolactate synthase II small subunit: ilvM (P6287_18600).
2) (S)-2-Acetolactate <=> 3-Hydroxy-3-methyl-2-oxobutanoic acid (R05071, EC 1.1.1.86). Catalysed by ketol-acid reductoisomerase: ilvC (P6287_18575).
3) 3-Hydroxy-3-methyl-2-oxobutanoic acid => (R)-2,3-Dihydroxy-3-methylbutanoate. (R)-2,3-Dihydroxy-3-methylbutanoate + NADP+ <=> 3-Hydroxy-3-methyl-2-oxobutanoic acid + NADPH + H+ (R04440, EC 1.1.1.86). Catalysed by ketol-acid reductoisomerase: ilvC.
- Alternative to steps 2-3: (S)-2-Acetolactate => (R)-2,3-Dihydroxy-3-methylbutanoate. (R)-2,3-Dihydroxy-3-methylbutanoate + NADP+ <=> (S)-2-Acetolactate + NADPH + H+ (R04439, EC 1.1.1.86). Catalysed by ketol-acid reductoisomerase: ilvC.
4) (R)-2,3-Dihydroxy-3-methylbutanoate => 3-Methyl-2-oxobutanoic acid. (R)-2,3-Dihydroxy-3-methylbutanoate <=> 3-Methyl-2-oxobutanoic acid + H2O (R04441, EC 4.2.1.9). Catalysed by dihydroxy-acid dehydratase: ilvD (P6287_18590).
5) 3-Methyl-2-oxobutanoic acid <=> L-Valine. Reaction R01214.
6) New starting compound: 2-Oxobutanoate => (S)-2-Aceto-2-hydroxybutanoate. Pyruvate + 2-Oxobutanoate <=> (S)-2-Aceto-2-hydroxybutanoate + CO2 (R08648, EC 2.2.1.6). Catalysed by acetolactate synthase I/II/III large subunit: ilvI, ilvG, alsS; acetolactate synthase I/III small subunit: ilvN; acetolactate synthase II small subunit: ilvM.
7) (S)-2-Aceto-2-hydroxybutanoate <=> (R)-3-Hydroxy-3-methyl-2-oxopentanoate (R05069, EC 1.1.1.86). Catalysed by ketol-acid reductoisomerase: ilvC.
8) (R)-3-Hydroxy-3-methyl-2-oxopentanoate => (R)-2,3-Dihydroxy-3-methylpentanoate. (R)-2,3-Dihydroxy-3-methylpentanoate + NADP+ <=> (R)-3-Hydroxy-3-methyl-2-oxopentanoate + NADPH + H+ (R05068, EC 1.1.1.86). Catalysed by ketol-acid reductoisomerase: ilvC.
9) (R)-2,3-Dihydroxy-3-methylpentanoate => (S)-3-Methyl-2-oxopentanoic acid. (R)-2,3-Dihydroxy-3-methylpentanoate <=> (S)-3-Methyl-2-oxopentanoic acid + H2O (R05070, EC 4.2.1.9). Catalysed by dihydroxy-acid dehydratase: ilvD.
10) (S)-3-Methyl-2-oxopentanoic acid <=> L-Isoleucine. Reaction R02199.

Histidine biosynthesis, PRPP => histidine (module M00026, complete in this genome)
1) 5-Phospho-alpha-D-ribose 1-diphosphate => 1-(5-Phospho-D-ribosyl)-ATP. 1-(5-Phospho-D-ribosyl)-ATP + Diphosphate <=> ATP + 5-Phospho-alpha-D-ribose 1-diphosphate (R01071, EC 2.4.2.17). Catalysed by ATP phosphoribosyltransferase: hisG (P6287_12240).
2) 1-(5-Phospho-D-ribosyl)-ATP => Phosphoribosyl-AMP. 1-(5-Phospho-D-ribosyl)-ATP + H2O <=> Phosphoribosyl-AMP + Diphosphate (R04035, EC 3.6.1.31). Catalysed by phosphoribosyl-AMP cyclohydrolase / phosphoribosyl-ATP pyrophosphohydrolase: hisIE (P6287_12275).
3) Phosphoribosyl-AMP => 5-(5-Phospho-D-ribosylaminoformimino)-1-(5-phosphoribosyl)-imidazole-4-carboxamide. Phosphoribosyl-AMP + H2O <=> 5-(5-Phospho-D-ribosylaminoformimino)-1-(5-phosphoribosyl)-imidazole-4-carboxamide (R04037, EC 3.5.4.19). Catalysed by phosphoribosyl-AMP cyclohydrolase / phosphoribosyl-ATP pyrophosphohydrolase: hisIE.
4) 5-(5-Phospho-D-ribosylaminoformimino)-1-(5-phosphoribosyl)-imidazole-4-carboxamide <=> N-(5'-Phospho-D-1'-ribulosylformimino)-5-amino-1-(5''-phospho-D-ribosyl)-4-imidazolecarboxamide (R04640, EC 5.3.1.16). Catalysed by phosphoribosylformimino-5-aminoimidazole carboxamide ribotide isomerase: hisA (P6287_12265).
5) N-(5'-Phospho-D-1'-ribulosylformimino)-5-amino-1-(5''-phospho-D-ribosyl)-4-imidazolecarboxamide => D-erythro-1-(Imidazol-4-yl)glycerol 3-phosphate. N-(5'-Phospho-D-1'-ribulosylformimino)-5-amino-1-(5''-phospho-D-ribosyl)-4-imidazolecarboxamide + L-Glutamine <=> D-erythro-1-(Imidazol-4-yl)glycerol 3-phosphate + 1-(5'-Phosphoribosyl)-5-amino-4-imidazolecarboxamide + L-Glutamate (R04558, EC 4.3.2.10). Catalysed by imidazole glycerol-phosphate synthase subunit HisF: hisF (P6287_12270); imidazole glycerol-phosphate synthase subunit HisH: hisH (P6287_12260).
6) D-erythro-1-(Imidazol-4-yl)glycerol 3-phosphate => 3-(Imidazol-4-yl)-2-oxopropyl phosphate. D-erythro-1-(Imidazol-4-yl)glycerol 3-phosphate <=> 3-(Imidazol-4-yl)-2-oxopropyl phosphate + H2O (R03457, EC 4.2.1.19). Catalysed by imidazoleglycerol-phosphate dehydratase / histidinol-phosphatase: hisB (P6287_12255).
7) 3-(Imidazol-4-yl)-2-oxopropyl phosphate => L-Histidinol phosphate. L-Histidinol phosphate + 2-Oxoglutarate <=> 3-(Imidazol-4-yl)-2-oxopropyl phosphate + L-Glutamate (R03243, EC 2.6.1.9). Catalysed by histidinol-phosphate aminotransferase: hisC (P6287_12250).
8) L-Histidinol phosphate => L-Histidinol. L-Histidinol phosphate + H2O <=> L-Histidinol + Orthophosphate (R03013, EC 3.1.3.15). Catalysed by imidazoleglycerol-phosphate dehydratase / histidinol-phosphatase: hisB.
9) L-Histidinol => L-Histidinal. L-Histidinol + NAD+ <=> L-Histidinal + NADH + H+ (R03012, EC 1.1.1.23). Catalysed by histidinol dehydrogenase: hisD (P6287_12245).
10) L-Histidinal => L-Histidine. L-Histidinal + H2O + NAD+ <=> L-Histidine + NADH + H+ (R01163, EC 1.1.1.23). Catalysed by histidinol dehydrogenase: hisD.

Lysine biosynthesis, succinyl-DAP pathway, aspartate => lysine (module M00016, complete in this genome)
1) L-Aspartate => 4-Phospho-L-aspartate. Reaction R00480 (lysC, thrA), as in step 1 of module M00017.
2) 4-Phospho-L-aspartate => L-Aspartate 4-semialdehyde. Reaction R02291 (asd), as in step 2 of module M00017.
3) L-Aspartate 4-semialdehyde => (2S,4S)-4-Hydroxy-2,3,4,5-tetrahydrodipicolinate. Reaction R10147.
4) (2S,4S)-4-Hydroxy-2,3,4,5-tetrahydrodipicolinate => 2,3,4,5-Tetrahydrodipicolinate. 2,3,4,5-Tetrahydrodipicolinate + NAD+ + H2O <=> (2S,4S)-4-Hydroxy-2,3,4,5-tetrahydrodipicolinate + NADH + H+ (R04198, EC 1.17.1.8). Catalysed by 4-hydroxy-tetrahydrodipicolinate reductase: dapB (P6287_03360). Alternatively: 2,3,4,5-Tetrahydrodipicolinate + NADP+ + H2O <=> (2S,4S)-4-Hydroxy-2,3,4,5-tetrahydrodipicolinate + NADPH + H+ (R04199, EC 1.17.1.8). Catalysed by 4-hydroxy-tetrahydrodipicolinate reductase: dapB.
5) 2,3,4,5-Tetrahydrodipicolinate => N-Succinyl-2-L-amino-6-oxoheptanedioate. Succinyl-CoA + 2,3,4,5-Tetrahydrodipicolinate + H2O <=> CoA + N-Succinyl-2-L-amino-6-oxoheptanedioate (R04365, EC 2.3.1.117). Catalysed by 2,3,4,5-tetrahydropyridine-2,6-dicarboxylate N-succinyltransferase: dapD (P6287_03900).
6) N-Succinyl-2-L-amino-6-oxoheptanedioate => N-Succinyl-LL-2,6-diaminoheptanedioate. N-Succinyl-LL-2,6-diaminoheptanedioate + 2-Oxoglutarate <=> N-Succinyl-2-L-amino-6-oxoheptanedioate + L-Glutamate (R04475, EC 2.6.1.17). Catalysed by acetylornithine/N-succinyldiaminopimelate aminotransferase: P6287_17775.
7) N-Succinyl-LL-2,6-diaminoheptanedioate => LL-2,6-Diaminoheptanedioate. Reaction R02734.
8) LL-2,6-Diaminoheptanedioate <=> meso-2,6-Diaminoheptanedioate (R02735, EC 5.1.1.7). Catalysed by diaminopimelate epimerase: dapF (P6287_00860).
9) meso-2,6-Diaminoheptanedioate => L-Lysine. meso-2,6-Diaminoheptanedioate <=> L-Lysine + CO2 (R00451, EC 4.1.1.20). Catalysed by diaminopimelate decarboxylase: lysA (P6287_15565).

Glycolysis, core module involving three-carbon compounds (module M00002, complete in this genome)
1) Glycerone phosphate <=> D-Glyceraldehyde 3-phosphate. D-Glyceraldehyde 3-phosphate <=> Glycerone phosphate (R01015, EC 5.3.1.1). Catalysed by triosephosphate isomerase (TIM): tpiA (P6287_18820).
2) D-Glyceraldehyde 3-phosphate <=> 3-Phospho-D-glyceroyl phosphate. D-Glyceraldehyde 3-phosphate + Orthophosphate + NAD+ <=> 3-Phospho-D-glyceroyl phosphate + NADH + H+ (R01061, EC 1.2.1.12). Catalysed by glyceraldehyde 3-phosphate dehydrogenase (phosphorylating): gapA (P6287_10545), gap (P6287_11330).
3) 3-Phospho-D-glyceroyl phosphate <=> 3-Phospho-D-glycerate. ATP + 3-Phospho-D-glycerate <=> ADP + 3-Phospho-D-glyceroyl phosphate (R01512, EC 2.7.2.3). Catalysed by phosphoglycerate kinase: pgk (P6287_15780).
4) 3-Phospho-D-glycerate <=> 2-Phospho-D-glycerate. 2-Phospho-D-glycerate <=> 3-Phospho-D-glycerate (R01518, EC 5.4.2.11). Catalysed by 2,3-bisphosphoglycerate-dependent phosphoglycerate mutase: gpmA (P6287_06015); 2,3-bisphosphoglycerate-dependent phosphoglycerate mutase: gpmB (P6287_03245).
5) 2-Phospho-D-glycerate <=> Phosphoenolpyruvate. 2-Phospho-D-glycerate <=> Phosphoenolpyruvate + H2O (R00658, EC 4.2.1.11). Catalysed by enolase 1/2/3: eno (P6287_15255).
6) Phosphoenolpyruvate => Pyruvate. ATP + Pyruvate <=> ADP + Phosphoenolpyruvate (R00200, EC 2.7.1.40). Catalysed by pyruvate kinase: pykF (P6287_08580), pyk (P6287_10885).

Shikimate pathway, phosphoenolpyruvate + erythrose-4P => chorismate (module M00022, complete in this genome)
1) Phosphoenolpyruvate + D-Erythrose 4-phosphate => 2-Dehydro-3-deoxy-D-arabino-heptonate 7-phosphate. Reaction R01826.
2) 2-Dehydro-3-deoxy-D-arabino-heptonate 7-phosphate => 3-Dehydroquinate. 2-Dehydro-3-deoxy-D-arabino-heptonate 7-phosphate <=> 3-Dehydroquinate + Orthophosphate (R03083, EC 4.2.3.4). Catalysed by 3-dehydroquinate synthase: aroB (P6287_17870).
3) 3-Dehydroquinate => 3-Dehydroshikimate. Reaction R03084.
4) 3-Dehydroshikimate => Shikimate. Shikimate + NADP+ <=> 3-Dehydroshikimate + NADPH + H+ (R02413, EC 1.1.1.25). Catalysed by shikimate dehydrogenase: aroE (P6287_17425).
5) Shikimate => Shikimate 3-phosphate. ATP + Shikimate <=> ADP + Shikimate 3-phosphate (R02412, EC 2.7.1.71). Catalysed by shikimate kinase: aroL (P6287_04640), aroK (P6287_17875).
6) Shikimate 3-phosphate => 5-O-(1-Carboxyvinyl)-3-phosphoshikimate. Phosphoenolpyruvate + Shikimate 3-phosphate <=> Orthophosphate + 5-O-(1-Carboxyvinyl)-3-phosphoshikimate (R03460, EC 2.5.1.19). Catalysed by 3-phosphoshikimate 1-carboxyvinyltransferase: aroA (P6287_06825).
7) 5-O-(1-Carboxyvinyl)-3-phosphoshikimate => Chorismate. 5-O-(1-Carboxyvinyl)-3-phosphoshikimate <=> Chorismate + Orthophosphate (R01714, EC 4.2.3.5). Catalysed by chorismate synthase: aroC (P6287_13270).

Pentose phosphate pathway, non-oxidative phase, fructose-6P => ribose-5P (module M00007, complete in this genome)
1) D-Fructose 6-phosphate + D-Glyceraldehyde 3-phosphate <=> D-Erythrose 4-phosphate + D-Xylulose 5-phosphate (R01067, EC 2.2.1.1). Catalysed by transketolase: P6287_07925, tkt (P6287_14035).
2) D-Erythrose 4-phosphate + D-Fructose 6-phosphate <=> Sedoheptulose 7-phosphate + D-Glyceraldehyde 3-phosphate. Sedoheptulose 7-phosphate + D-Glyceraldehyde 3-phosphate <=> D-Erythrose 4-phosphate + D-Fructose 6-phosphate (R08575, EC 2.2.1.2). Catalysed by transaldolase: tal (P6287_03290), tal (P6287_14030).
3) Sedoheptulose 7-phosphate + D-Glyceraldehyde 3-phosphate <=> D-Ribose 5-phosphate + D-Xylulose 5-phosphate (R01641, EC 2.2.1.1). Catalysed by transketolase: P6287_07925, tkt.
4) D-Xylulose 5-phosphate <=> D-Ribulose 5-phosphate. D-Ribulose 5-phosphate <=> D-Xylulose 5-phosphate (R01529, EC 5.1.3.1). Catalysed by ribulose-phosphate 3-epimerase: rpe (P6287_17855).
5) D-Ribulose 5-phosphate <=> D-Ribose 5-phosphate. D-Ribose 5-phosphate <=> D-Ribulose 5-phosphate (R01056, EC 5.3.1.6). Catalysed by ribose 5-phosphate isomerase A: rpiA (P6287_15735).

Ornithine biosynthesis, glutamate => ornithine (module M00028, complete in this genome)
1) L-Glutamate => N-Acetyl-L-glutamate. Acetyl-CoA + L-Glutamate <=> CoA + N-Acetyl-L-glutamate (R00259, EC 2.3.1.1). Catalysed by amino-acid N-acetyltransferase: argA (P6287_15415).
2) N-Acetyl-L-glutamate => N-Acetyl-L-glutamate 5-phosphate. ATP + N-Acetyl-L-glutamate <=> ADP + N-Acetyl-L-glutamate 5-phosphate (R02649, EC 2.7.2.8). Catalysed by acetylglutamate kinase: argB (P6287_18710).
3) N-Acetyl-L-glutamate 5-phosphate => N-Acetyl-L-glutamate 5-semialdehyde. N-Acetyl-L-glutamate 5-semialdehyde + Orthophosphate + NADP+ <=> N-Acetyl-L-glutamate 5-phosphate + NADPH + H+ (R03443, EC 1.2.1.38). Catalysed by N-acetyl-gamma-glutamyl-phosphate reductase: argC (P6287_18715).
4) N-Acetyl-L-glutamate 5-semialdehyde => N-Acetylornithine. N-Acetylornithine + 2-Oxoglutarate <=> N-Acetyl-L-glutamate 5-semialdehyde + L-Glutamate (R02283, EC 2.6.1.11). Catalysed by acetylornithine/N-succinyldiaminopimelate aminotransferase: P6287_17775.
5) N-Acetylornithine => L-Ornithine. Reaction R00669 or R02282.

Serine biosynthesis, glycerate-3P => serine (module M00020, complete in this genome)
1) 3-Phospho-D-glycerate <=> 3-Phosphonooxypyruvate. 3-Phospho-D-glycerate + NAD+ <=> 3-Phosphonooxypyruvate + NADH + H+ (R01513, EC 1.1.1.95). Catalysed by D-3-phosphoglycerate dehydrogenase / 2-oxoglutarate reductase: P6287_03710.
2) 3-Phosphonooxypyruvate <=> O-Phospho-L-serine. O-Phospho-L-serine + 2-Oxoglutarate <=> 3-Phosphonooxypyruvate + L-Glutamate (R04173, EC 2.6.1.52). Catalysed by phosphoserine aminotransferase: serC (P6287_06820).
3) O-Phospho-L-serine => L-Serine. O-Phospho-L-serine + H2O <=> L-Serine + Orthophosphate (R00582, EC 3.1.3.3). Catalysed by phosphoserine phosphatase: serB (P6287_03140).

Phenylalanine biosynthesis, chorismate => phenylpyruvate => phenylalanine (module M00024, complete in this genome)
1) Chorismate <=> Prephenate (R01715, EC 5.4.99.5). Catalysed by chorismate mutase / prephenate dehydratase: pheA (P6287_15000); chorismate mutase / prephenate dehydrogenase: tyrA (P6287_15005).
2) Prephenate => Phenylpyruvate. Prephenate <=> Phenylpyruvate + H2O + CO2 (R01373, EC 4.2.1.51). Catalysed by chorismate mutase / prephenate dehydratase: pheA.
3) Phenylpyruvate => L-Phenylalanine. L-Phenylalanine + 2-Oxoglutarate <=> Phenylpyruvate + L-Glutamate (R00694, EC 2.6.1.57, 2.6.1.9). Catalysed by histidinol-phosphate aminotransferase: hisC; aromatic-amino-acid transaminase: P6287_01640.

Tyrosine biosynthesis, chorismate => HPP => tyrosine (module M00025, complete in this genome)
1) Chorismate => Prephenate. Reaction R01715 (pheA, tyrA), as in step 1 of module M00024.
2) Prephenate => 3-(4-Hydroxyphenyl)pyruvate. Prephenate + NAD+ <=> 3-(4-Hydroxyphenyl)pyruvate + CO2 + NADH + H+ (R01728, EC 1.3.1.12). Catalysed by chorismate mutase / prephenate dehydrogenase: tyrA.
3) 3-(4-Hydroxyphenyl)pyruvate => L-Tyrosine. L-Tyrosine + 2-Oxoglutarate <=> 3-(4-Hydroxyphenyl)pyruvate + L-Glutamate (R00734, EC 2.6.1.57, 2.6.1.9). Catalysed by histidinol-phosphate aminotransferase: hisC; aromatic-amino-acid transaminase: P6287_01640.

Proline biosynthesis, glutamate => proline (module M00015, complete in this genome)
1) L-Glutamate => L-Glutamyl 5-phosphate. ATP + L-Glutamate <=> ADP + L-Glutamyl 5-phosphate (R00239, EC 2.7.2.11). Catalysed by glutamate 5-kinase: proB (P6287_04370).
2) L-Glutamyl 5-phosphate => L-Glutamate 5-semialdehyde. L-Glutamate 5-semialdehyde + Orthophosphate + NADP+ <=> L-Glutamyl 5-phosphate + NADPH + H+ (R03313, EC 1.2.1.41). Catalysed by glutamate-5-semialdehyde dehydrogenase: proA (P6287_04375).
3) L-Glutamate 5-semialdehyde => (S)-1-Pyrroline-5-carboxylate. L-Glutamate 5-semialdehyde <=> (S)-1-Pyrroline-5-carboxylate + H2O (R03314). Non-enzymatic.
4) (S)-1-Pyrroline-5-carboxylate => L-Proline. L-Proline + NADP+ <=> (S)-1-Pyrroline-5-carboxylate + NADPH + H+ (R01251, EC 1.5.1.2). Catalysed by pyrroline-5-carboxylate reductase: proC (P6287_04625).

Cysteine biosynthesis, serine => cysteine (module M00021, complete in this genome)
1) L-Serine => O-Acetyl-L-serine. L-Serine + Acetyl-CoA <=> O-Acetyl-L-serine + CoA (R00586, EC 2.3.1.30). Catalysed by serine O-acetyltransferase: cysE (P6287_18925).
2) O-Acetyl-L-serine + Hydrogen sulfide => L-Cysteine. O-Acetyl-L-serine + Hydrogen sulfide <=> L-Cysteine + Acetate (R00897, EC 2.5.1.47). Catalysed by cysteine synthase: cysK (P6287_13940), P6287_20875.

Isoleucine biosynthesis, pyruvate => 2-oxobutanoate (module M00535, partly present)
1) Pyruvate => (R)-2-Methylmalate. Reaction R07399.
2) (R)-2-Methylmalate => 2-Methylmaleate. (R)-2-Methylmalate <=> 2-Methylmaleate + H2O (R03896, EC 4.2.1.35). Catalysed by 3-isopropylmalate/(R)-2-methylmalate dehydratase large subunit: leuC (P6287_03470), leuC (P6287_21805); 3-isopropylmalate/(R)-2-methylmalate dehydratase small subunit: leuD (P6287_03465), leuD (P6287_21800).
3) 2-Methylmaleate => D-erythro-3-Methylmalate. 2-Methylmaleate + H2O <=> D-erythro-3-Methylmalate (R03898, EC 4.2.1.35). Catalysed by 3-isopropylmalate/(R)-2-methylmalate dehydratase large subunit: leuC; 3-isopropylmalate/(R)-2-methylmalate dehydratase small subunit: leuD.
4) D-erythro-3-Methylmalate => 2-Oxobutanoate. 2-Oxobutanoate + CO2 + NADH + H+ <=> D-erythro-3-Methylmalate + NAD+ (R00994, EC 1.1.1.85). Catalysed by 3-isopropylmalate dehydrogenase: leuB (P6287_03475).

Formaldehyde assimilation, ribulose monophosphate pathway (module M00345, partly present)
1) D-Ribulose 5-phosphate + Formaldehyde <=> D-arabino-Hex-3-ulose 6-phosphate. Reaction R05338.
2) D-arabino-Hex-3-ulose 6-phosphate <=> D-Fructose 6-phosphate. Reaction R05339.
3) D-Fructose 6-phosphate <=> D-Fructose 1,6-bisphosphate. ATP + D-Fructose 6-phosphate <=> ADP + D-Fructose 1,6-bisphosphate (R00756, EC 2.7.1.11). Catalysed by 6-phosphofructokinase 1: pfkA (P6287_18895).
4) D-Fructose 1,6-bisphosphate <=> D-Glyceraldehyde 3-phosphate. D-Fructose 1,6-bisphosphate <=> Glycerone phosphate + D-Glyceraldehyde 3-phosphate (R01068, EC 4.1.2.13). Catalysed by fructose-bisphosphate aldolase, class II: P6287_09075; fructose-bisphosphate aldolase, class I: fbaB (P6287_12560).

Arginine biosynthesis, ornithine => arginine (module M00844, partly present)
1) Carbamoyl phosphate + L-Ornithine => L-Citrulline. Carbamoyl phosphate + L-Ornithine <=> Orthophosphate + L-Citrulline (R01398, EC 2.1.3.3). Catalysed by ornithine carbamoyltransferase: argF (P6287_02660).
2) L-Citrulline + L-Aspartate => N-(L-Arginino)succinate. Reaction R01954.
3) N-(L-Arginino)succinate => L-Arginine + Fumarate. N-(L-Arginino)succinate <=> Fumarate + L-Arginine (R01086, EC 4.3.2.1). Catalysed by argininosuccinate lyase: argH (P6287_06315), argH (P6287_18700).

Further reactions
- L-Threonine => 2-Oxobutanoate. L-Threonine <=> 2-Oxobutanoate + Ammonia (R00996, EC 4.3.1.19). Catalysed by threonine dehydratase: ilvA (P6287_18585).
- L-Methionine => S-Adenosyl-L-methionine. Orthophosphate + Diphosphate + S-Adenosyl-L-methionine <=> ATP + L-Methionine + H2O (R00177, EC 2.5.1.6). Catalysed by S-adenosylmethionine synthetase: metK (P6287_15890).
- S-Adenosyl-L-homocysteine => S-Ribosyl-L-homocysteine. S-Adenosyl-L-homocysteine + H2O <=> S-Ribosyl-L-homocysteine + Adenine (R00194, EC 3.2.2.9). Catalysed by adenosylhomocysteine nucleosidase: mtnN (P6287_03870).
- Indoleglycerol phosphate => L-Tryptophan. L-Serine + Indoleglycerol phosphate <=> L-Tryptophan + D-Glyceraldehyde 3-phosphate + H2O (R02722, EC 4.2.1.20). Catalysed by tryptophan synthase alpha chain: trpA (P6287_10340).
- O-Phospho-L-homoserine => L-Threonine. O-Phospho-L-homoserine + H2O <=> L-Threonine + Orthophosphate (R01466, EC 4.2.3.1). Catalysed by threonine synthase: thrC (P6287_03280).
- Prephenate => L-Arogenate. Oxaloacetate + L-Arogenate <=> L-Aspartate + Prephenate (R01731, EC 2.6.1.57). Catalysed by aromatic-amino-acid transaminase: P6287_01640.
- Citrate <=> Isocitrate (R01324, EC 4.2.1.3). Catalysed by aconitate hydratase 2 / 2-methylisocitrate dehydratase: acnB (P6287_03695); aconitate hydratase A / 2-methylisocitrate dehydratase: acnA (P6287_10255).
- L-Arogenate => L-Phenylalanine. L-Arogenate <=> L-Phenylalanine + H2O + CO2 (R00691, EC 4.2.1.51). Catalysed by chorismate mutase / prephenate dehydratase: pheA.
- D-Ribose 5-phosphate => 5-Phospho-alpha-D-ribose 1-diphosphate. ATP + D-Ribose 5-phosphate <=> AMP + 5-Phospho-alpha-D-ribose 1-diphosphate (R01049, EC 2.7.6.1). Catalysed by ribose-phosphate pyrophosphokinase: prs (P6287_11210).
- 3-Methyl-2-oxobutanoic acid => alpha-Isopropylmalate. alpha-Isopropylmalate + CoA <=> Acetyl-CoA + 3-Methyl-2-oxobutanoic acid + H2O (R01213, EC 2.3.3.13). Catalysed by 2-isopropylmalate synthase: leuA (P6287_03480), leuA (P6287_09010).
- alpha-Isopropylmalate => (2R,3S)-3-Isopropylmalate. (2R,3S)-3-Isopropylmalate <=> alpha-Isopropylmalate (R10170, EC 4.2.1.33). Catalysed by 3-isopropylmalate/(R)-2-methylmalate dehydratase large subunit: leuC; 3-isopropylmalate/(R)-2-methylmalate dehydratase small subunit: leuD.
- (2R,3S)-3-Isopropylmalate => 4-Methyl-2-oxopentanoate. (2R,3S)-3-Isopropylmalate + NAD+ <=> 4-Methyl-2-oxopentanoate + CO2 + NADH + H+ (R10052, EC 1.1.1.85). Catalysed by 3-isopropylmalate dehydrogenase: leuB.
- L-Aspartate => L-Asparagine. ATP + L-Aspartate + L-Glutamine + H2O <=> AMP + Diphosphate + L-Asparagine + L-Glutamate (R00578, EC 6.3.5.4). Catalysed by asparagine synthase (glutamine-hydrolysing): asnB (P6287_05725).
- L-Glutamate => L-Glutamine. ATP + L-Glutamate + Ammonia <=> ADP + Orthophosphate + L-Glutamine (R00253, EC 6.3.1.2). Catalysed by glutamine synthetase: glnA (P6287_19425).
- L-Threonine <=> Glycine. L-Threonine <=> Glycine + Acetaldehyde (R00751, EC 4.1.2.48). Catalysed by threonine aldolase: ltaE (P6287_06705).
- Glycine <=> L-Serine. 5,10-Methylenetetrahydrofolate + Glycine + H2O <=> Tetrahydrofolate + L-Serine (R00945, EC 2.1.2.1). Catalysed by glycine hydroxymethyltransferase: glyA (P6287_14495).
- L-Serine => Pyruvate. L-Serine <=> Pyruvate + Ammonia (R00220, EC 4.3.1.19). Catalysed by threonine dehydratase: ilvA.
- (S)-1-Pyrroline-5-carboxylate => L-Proline. L-Proline + NAD+ <=> (S)-1-Pyrroline-5-carboxylate + NADH + H+ (R01248, EC 1.5.1.2). Catalysed by pyrroline-5-carboxylate reductase: proC.
- O-Phospho-L-serine => L-Cysteine. O-Phospho-L-serine + Hydrogen sulfide <=> L-Cysteine + Orthophosphate (R07274, EC 2.5.1.47). Catalysed by cysteine synthase: cysK, P6287_20875.
- O-Acetyl-L-serine => S-Sulfo-L-cysteine. O-Acetyl-L-serine + Thiosulfate <=> S-Sulfo-L-cysteine + Acetate (R03132, EC 2.5.1.144). Catalysed by S-sulfo-L-cysteine synthase (O-acetyl-L-serine-dependent): cysM (P6287_13970).
- L-Histidinol => L-Histidine. L-Histidinol + 2 NAD+ + H2O <=> L-Histidine + 2 NADH + 2 H+ (R01158, EC 1.1.1.23). Catalysed by histidinol dehydrogenase: hisD.

Modules complete in this genome
- Valine/isoleucine biosynthesis, pyruvate => valine / 2-oxobutanoate => isoleucine (M00019)
- Serine biosynthesis, glycerate-3P => serine (M00020)
- Cysteine biosynthesis, serine => cysteine (M00021)
- Shikimate pathway, phosphoenolpyruvate + erythrose-4P => chorismate (M00022)
- Phenylalanine biosynthesis, chorismate => phenylpyruvate => phenylalanine (M00024)
- Tyrosine biosynthesis, chorismate => HPP => tyrosine (M00025)
- Histidine biosynthesis, PRPP => histidine (M00026)
- Ornithine biosynthesis, glutamate => ornithine (M00028)
- Glycolysis, core module involving three-carbon compounds (M00002)
- PRPP biosynthesis, ribose-5P => PRPP (M00005)
- Pentose phosphate pathway, non-oxidative phase, fructose-6P => ribose-5P (M00007)
- Proline biosynthesis, glutamate => proline (M00015)
- Lysine biosynthesis, succinyl-DAP pathway, aspartate => lysine (M00016)
- Methionine biosynthesis, aspartate => homoserine => methionine (M00017)
- Threonine biosynthesis, aspartate => homoserine => threonine (M00018)
- Isoleucine biosynthesis, threonine => 2-oxobutanoate => isoleucine (M00570)
- Leucine biosynthesis, 2-oxoisovalerate => 2-oxoisocaproate (M00432)
